Glycolysis/gluconeogenesis in Enterococcus faecium E3548
Subsystem of AGORA2 Enterococcus faecium E3548, a genome-scale metabolic model of Enterococcus faecium E3548, version 2.01. It holds 29 reactions and 40 genes.

1. 6-phospho-beta-glucosidase, EC 3.2.1.86
   Water + Salicin 6-phosphate => 2-(Hydroxymethyl)phenol + D-Glucose 6-phosphate  (cytosol)
   Genes: OKS_RS09560 or OKS_RS15940 or OKS_RS10180 or OKS_RS11440 or OKS_RS10185
   MetaNetX MNXR68225

2. alpha-D-Glucose 6-phosphate ketol-isomerase, EC 5.3.1.9
   D-Glucose 6-phosphate <=> beta-D-glucose 6-phosphate  (cytosol)
   Genes: OKS_RS09345
   MetaNetX MNXR69084

3. beta-D-Glucose 6-phosphate ketol-isomerase, EC 5.3.1.9
   beta-D-glucose 6-phosphate <=> D-Fructose 6-phosphate  (cytosol)
   Genes: OKS_RS09345
   MetaNetX MNXR82946

4. Phosphofructokinase, EC 2.7.1.11
   ATP + D-Fructose 6-phosphate => ADP + D-Fructose 1,6-bisphosphate + proton  (cytosol)
   Genes: 1138926.3.2544_22.peg
   MetaNetX MNXR102507

5. Fructose-Bisphosphate Aldolase, EC 4.1.2.13
   D-Fructose 1,6-bisphosphate <=> Dihydroxyacetone phosphate + Glyceraldehyde 3-phosphate  (cytosol)
   Genes: 1138926.3.1442_5.peg or 1138926.3.2322_5.peg
   Rhea 14732; KEGG R01068; MetaNetX MNXR99459

6. Triose-Phosphate Isomerase, EC 5.3.1.1
   Dihydroxyacetone phosphate <=> Glyceraldehyde 3-phosphate  (cytosol)
   Genes: 1138926.3.991_45.peg
   KEGG R01015; MetaNetX MNXR104918

7. Glyceraldehyde-3-Phosphate Dehydrogenase, EC 1.2.1.12, 1.2.1.59
   Glyceraldehyde 3-phosphate + Nicotinamide adenine dinucleotide + hydrogenphosphate <=> 3-Phospho-D-glyceroyl phosphate + proton + Nicotinamide adenine dinucleotide - reduced  (cytosol)
   Genes: 1138926.3.284_11.peg or 1138926.3.993_11.peg
   Rhea 10303; KEGG R01061; MetaNetX MNXR100040

8. Phosphoglycerate Kinase, EC 2.7.2.3
   3-Phospho-D-glycerate + ATP <=> 3-Phospho-D-glyceroyl phosphate + ADP  (cytosol)
   Genes: 1138926.3.992_30.peg
   Rhea 14804; KEGG R01512; MetaNetX MNXR102538

9. Fructose-Bisphosphatase, EC 3.1.3.11
   D-Fructose 1,6-bisphosphate + Water => D-Fructose 6-phosphate + hydrogenphosphate  (cytosol)
   Genes: 1138926.3.1023_9.peg
   MetaNetX MNXR99465

10. Glucose-6-Phosphate Isomerase, EC 5.3.1.9
   D-Glucose 6-phosphate <=> D-Fructose 6-phosphate  (cytosol)
   Genes: 1138926.3.738_27.peg
   MetaNetX MNXR102535

11. phosphoglucomutase, EC 5.4.2.2
   beta D-Glucose 1-phosphate <=> beta-D-glucose 6-phosphate  (cytosol)
   Genes: OKS_RS12510 or OKS_RS11290 or OKS_RS17015
   MetaNetX MNXR6562

12. Phosphoglucomutase, EC 5.4.2.2, 5.4.2.5, 5.4.2.8
   D-Glucose 1-phosphate <=> D-Glucose 6-phosphate  (cytosol)
   Genes: OKS_RS10170
   KEGG R08639; MetaNetX MNXR102548

13. Salicin 6 phosphate glucohydrolase, EC 3.2.1.86
   Water + Salicin 6-phosphate => 2-(Hydroxymethyl)phenol + beta-D-glucose 6-phosphate  (cytosol)
   Genes: OKS_RS10185 or OKS_RS09560 or OKS_RS15940 or OKS_RS10180 or OKS_RS11440
   MetaNetX MNXR54928

14. Arbutin 6-phosphate glucohydrolase, EC 3.2.1.86
   Arbutin 6-phosphate + Water => D-Glucose 6-phosphate + Hydroquinone  (cytosol)
   Genes: OKS_RS10185 or OKS_RS09560 or OKS_RS15940 or OKS_RS11440 or OKS_RS10180
   MetaNetX MNXR80352

15. Arbutin 6-phosphate glucohydrolase, EC 3.2.1.86
   Arbutin 6-phosphate + Water => beta-D-glucose 6-phosphate + Hydroquinone  (cytosol)
   Genes: OKS_RS10185 or OKS_RS11440 or OKS_RS10180 or OKS_RS15940 or OKS_RS09560
   MetaNetX MNXR79708

16. Acetyl Coenzyme A Synthetase, EC 6.2.1.1
   Acetate + ATP + Coenzyme A => Acetyl-CoA + AMP + Diphosphate  (cytosol)
   Rhea 23179; KEGG R00235; MetaNetX MNXR95413

17. pyruvate dehydrogenase (dihydrolipoamide) reversible, EC 2.3.1.12
   S-Acetyldihydrolipoamide + Coenzyme A <=> Acetyl-CoA + dihydrolipoamide  (cytosol)
   Genes: OKS_RS06810
   MetaNetX MNXR55828

18. pyruvate dehydrogenase (dihydrolipoamide dehydrogenase), EC 1.8.1.4
   dihydrolipoamide + Nicotinamide adenine dinucleotide => proton + lipoamide + Nicotinamide adenine dinucleotide - reduced  (cytosol)
   Genes: OKS_RS06815 or OKS_RS12005
   MetaNetX MNXR55548

19. alcohol dehydrogenase (ethanol), EC 1.1.1.1, 1.1.1.71
   Ethanol + Nicotinamide adenine dinucleotide <=> Acetaldehyde + proton + Nicotinamide adenine dinucleotide - reduced  (cytosol)
   Genes: OKS_RS13410 or OKS_RS15965
   Rhea 25293; KEGG R00754; MetaNetX MNXR95725

20. 6-phospho-beta-glucosidase, EC 3.2.1.86
   6-Phospho-beta-D-glucosyl-(1,4)-D-glucose + Water => D-Glucose 6-phosphate + D-glucose  (cytosol)
   Genes: OKS_RS10185 or OKS_RS11440 or OKS_RS10180 or OKS_RS15940 or OKS_RS09560
   MetaNetX MNXR93692

21. aldose 1-epimerase (glucose), reversible, EC 5.1.3.3
   beta D-glucose <=> D-glucose  (cytosol)
   Genes: OKS_RS12515 or OKS_RS12110 or OKS_RS12345
   MetaNetX MNXR93728

22. Hexokinase (D-Glucose:ATP), EC 2.7.1.1, 2.7.1.2
   ATP + D-glucose => ADP + D-Glucose 6-phosphate + proton  (cytosol)
   Genes: OKS_RS09165
   Rhea 17828; KEGG R00299; MetaNetX MNXR100612

23. Enolase, EC 4.2.1.11
   D-Glycerate 2-phosphate <=> Water + Phosphoenolpyruvate  (cytosol)
   Genes: 1138926.3.990_3.peg
   Rhea 10167; KEGG R00658; MetaNetX MNXR97932

24. Pyruvate Kinase, EC 2.7.1.40
   ADP + proton + Phosphoenolpyruvate => ATP + Pyruvate  (cytosol)
   Genes: 1138926.3.2545_36.peg
   Rhea 18160; KEGG R00200; MetaNetX MNXR103371

25. L-Lactate Dehydrogenase, EC 1.1.1.27
   L-lactate + Nicotinamide adenine dinucleotide <=> proton + Nicotinamide adenine dinucleotide - reduced + Pyruvate  (cytosol)
   Genes: OKS_RS15515 or OKS_RS07565
   Rhea 23447; KEGG R00703; MetaNetX MNXR101040

26. fructose-1-phosphate kinase, EC 2.7.1.56
   ATP + D-Fructose 1-phosphate => ADP + D-Fructose 1,6-bisphosphate + proton  (cytosol)
   Genes: (OKS_RS10000 or OKS_RS09965 or OKS_RS05985) and (OKS_RS05985 or OKS_RS10000 or OKS_RS08635)
   MetaNetX MNXR2301

27. ATPD-glucose 6-phosphotransferase, EC 2.7.1.1
   ATP + beta D-glucose => ADP + beta-D-glucose 6-phosphate + proton  (cytosol)
   Genes: OKS_RS09165
   MetaNetX MNXR5673

28. Phosphofructokinase, EC 2.7.1.11
   ATP + D-Tagatose 6-phosphate => ADP + proton + D-Tagatose 1,6-biphosphate  (cytosol)
   Genes: ((OKS_RS10000 or OKS_RS09965 or OKS_RS05985) and (OKS_RS05985 or OKS_RS10000 or OKS_RS08635)) or OKS_RS18180
   MetaNetX MNXR4173

29. Phosphoglycerate Mutase, EC 5.4.2.1, 5.4.2.11, 5.4.2.12
   D-Glycerate 2-phosphate <=> 3-Phospho-D-glycerate  (cytosol)
   Genes: 1138926.3.1125_33.peg or 1138926.3.1735_33.peg or 1138926.3.552_33.peg
   Rhea 15904; KEGG R01518; MetaNetX MNXR102547